Sesquiterpenoid and triterpenoid biosynthesis in Yarrowia lipolytica CLIB122
Subsystem of importModel (LabFisUFV/lista-GEM), a genome-scale metabolic model of Yarrowia lipolytica CLIB122. It holds 3 reactions and 2 genes.

1. squalene epoxidase (NAD), EC 1.14.14.17
   H+ + NADH + oxygen + squalene -> (S)-2,3-epoxysqualene + H2O + NAD  (endoplasmic reticulum)
   Genes: YALI0E15730g
   Note: Reaction included due to orthology and bidirectional BLAST with S. cerevisiae gene, added by getModelFromHomology

2. squalene epoxidase (NADP), EC 1.14.14.17
   H+ + NADPH + oxygen + squalene -> (S)-2,3-epoxysqualene + H2O + NADP(+)  (endoplasmic reticulum)
   Genes: YALI0E15730g
   Note: Reaction included due to orthology and bidirectional BLAST with S. cerevisiae gene, added by getModelFromHomology

3. squalene synthase, EC 2.5.1.21
   2 farnesyl diphosphate + H+ + NADPH -> 2 diphosphate + NADP(+) + squalene  (cytoplasm)
   Genes: YALI0A10076g
   Note: Reaction included due to orthology and bidirectional BLAST with S. cerevisiae gene, added by getModelFromHomology

Genes: YALI0E15730g, YALI0A10076g